Exchange/demand reaction in Escherichia coli KTE136
Subsystem of AGORA2 Escherichia coli KTE136, a genome-scale metabolic model of Escherichia coli KTE136, version 2.01. It holds 584 reactions and 110 genes.

1. Demand for ATP, Cytosolic (DM_atp_c_)
   ATP + H2O → ADP + H+ + phosphate  (cytosol)

2. DNA replication (dreplication)
   → DNA replication  (cytosol)
   Genes: A1YO_RS21285 and A1YO_RS00400 and A1YO_RS16675 and unknown genes and (WP_000072071.1 or A1YO_RS01795) and A1YO_RS18595 and A1YO_RS08315 and (WP_000918827.1 or A1YO_RS05080) and A1YO_RS05325 and A1YO_RS01785 and unknown gene and A1YO_RS13450 and A1YO_RS05250 and A1YO_RS17385 and unknown gene and A1YO_RS01220 and (WP_000059111.1 or A1YO_RS01780) and (WP_001281242.1 or A1YO_RS09085) and unknown gene and A1YO_RS14180 and unknown genes

3. Protein biosynthesis (pbiosynthesis)
   → Protein biosynthesis  (cytosol)
   Genes: A1YO_RS20610 and A1YO_RS02745 and A1YO_RS03940 and A1YO_RS11540 and A1YO_RS03880 and A1YO_RS03870 and A1YO_RS03975 and A1YO_RS18670 and A1YO_RS03950 and A1YO_RS03830 and unknown gene and A1YO_RS03985 and A1YO_RS03945 and A1YO_RS11545 and A1YO_RS03980 and A1YO_RS03885 and A1YO_RS03905 and (A1YO_RS20955 or A1YO_RS06070) and A1YO_RS11950 and A1YO_RS04280 and unknown gene and A1YO_RS03995 and A1YO_RS20595 and A1YO_RS07385 and A1YO_RS00135 and A1YO_RS07830 and A1YO_RS09635 and A1YO_RS00145 and (A1YO_RS04030 or WP_000004454.1) and A1YO_RS20335 and A1YO_RS14985 and A1YO_RS17140 and A1YO_RS16665 and A1YO_RS11555 and (A1YO_RS18235 or A1YO_RS00395) and A1YO_RS01775 and A1YO_RS03825 and A1YO_RS10840 and unknown gene and A1YO_RS02740 and A1YO_RS07030 and unknown gene and A1YO_RS19370 and A1YO_RS07370 and A1YO_RS00140 and A1YO_RS03930 and A1YO_RS03960 and A1YO_RS03955 and A1YO_RS03615 and A1YO_RS03935 and A1YO_RS19360 and A1YO_RS11560 and A1YO_RS03900 and A1YO_RS10790 and A1YO_RS15170 and A1YO_RS02335 and A1YO_RS04580 and A1YO_RS03910 and A1YO_RS20600 and A1YO_RS14230 and A1YO_RS03860 and A1YO_RS18575 and A1YO_RS03915 and A1YO_RS04480 and A1YO_RS08360 and A1YO_RS03895 and A1YO_RS03920 and A1YO_RS03925 and A1YO_RS04475 and A1YO_RS02340 and A1YO_RS03890 and A1YO_RS03875 and A1YO_RS11550 and A1YO_RS03865 and (A1YO_RS03970 or A1YO_RS18240) and A1YO_RS04285 and A1YO_RS05085

4. RNA transcription (rtranscription)
   → RNA transcription  (cytosol)
   Genes: (WP_000437371.1 or A1YO_RS05075) and A1YO_RS00130 and A1YO_RS07380 and A1YO_RS08660 and A1YO_RS03990 and A1YO_RS05130 and (A1YO_RS04560 or WP_001031057.1) and (WP_000239730.1 or A1YO_RS01770) and A1YO_RS00125 and unknown genes and A1YO_RS07565

Boundary reactions, cytosol, leaves the system: 4-Hydroxy-benzyl alcohol; 5-deoxyribose; 5-Methylthio-D-ribose; S-Adenosyl-4-methylthio-2-oxobutanoate; glycolaldehyde; Hydroquinone; Sodium; Biotin; 5-Deoxyadenosine; glycine betaine; KDO(2)-lipid IV(A) with laurate; [ThiS protein].

Boundary reactions, cytosol, both ways: 4,5-dihydroxy-2,3-pentanedione; Produced biomass; 5,6-Dimethylbenzimidazole; Sulfur; Thiocarboxy-[ThiS protein].

Boundary reactions, extracellular space, both ways: 1,5-Diaminopentane; 1-hydroxy S-ibuprofen; 1-hydroxy S-ibuprofen-glucuronide; 1-OH-midazolam-glucuronide; 1-OH-midazolam; 2-Dehydro-3-deoxy-D-gluconate; 2-Demethylmenaquinone 8; 2-hydroxy-atorvastatin-acid / ortho-hydroxy-atorvastatin acid; 2-hydroxy-atorvastatin-acyl-glucuronide; 2-hydroxy-atorvastatin-lactone / ortho-hydroxy-atorvastatin lactone; 2-hydroxy-atorvastatin-lactone-glucuronide; 2-hydroxy-S-ibuprofen; 2-hydroxy S-ibuprofen-glucuronide; 2-Oxobutanoate; 2-Hydroxycarbamazepine; 2-Hydroxy Carbamazepine Glucuronide; 2-Hydroxymetronidazole; 2-Hydroxymetronidazole Glucuronide; (3,4-dihydroxyphenyl)acetate; L-dopa; 3-hydroxy S-ibuprofen; 3-hydroxy S-ibuprofen-glucuronide; 3-Hydroxyphenylacetate; 3-methoxy-acetaminophen; 3-Hydroxycarbamazepine; 3-Hydroxy Carbamazepine Glucuronide; 3-Hydroxydesloratadine; 3-Hydroxydesloratadine Glucuronide; 3-Hydroxy N-Desethylamiodarone (3-Hydroxy_MDEA) (M8); 3-Hydroxy N-Desethylamiodarone Glucuronide (3-Hydroxy_MDEA_Glc) (M15); 3-Hydroxymorphinan; 3-Hydroxymorphinan O-Glucuronide; 4-Aminobutanoate; 4-Aminobenzoate; 4-Dehydroxytempol; 4-Dehydroxytempol 1-O-Glucuronide; 4-OH-midazolam-glucuronide; (4-hydroxyphenyl)acetaldehyde; 4-Hydroxydiclofenac; 4-Hydroxydiclofenac Glucuronide; 4-Hydroxybenzyl Ketoprofen; 4-Hydroxybenzyl Ketoprofen Glucuronide; 4-Hydroxy Levamisole (M1); 4-Hydroxy Levamisole Glucuronide; 4-Hydroxymethamphetamine; 4-Hydroxymethamphetamine Glucuronide; 4-Hydroxypropanolol; 4-Hydroxypropranolol Glucuronide; 4-Hydroxytriazolam; 4-Hydroxy Triazolam Glucuronide; 4-Hydroxyvoriconazole; 4-Hydroxyvoriconazole Glucuronide; 4-OH-midazolam; 5-Aminosalicylic Acid (Mesalamine); 5-Fluorouracil; 5-Methyltetrahydrofolate; 5-Hydroxy-Sulfapyridine; 5-Hydroxy-Sulfapyridine-O-Glucuronide; 5-hydroxy-fluvastatin; 5-hydroxy-fluvastatin-glucuronide; 6-beta-OH-gliclazide; 6-beta-OH-gliclazide-glucuronide; 6-hydroxy-fluvastatin; 6-hydroxy-fluvastatin-glucuronide; 7-Aminoclonazepam; 7-beta-OH-gliclazide; 7-beta-OH-gliclazide-glucuronide; 7-Dehydrochenodeoxycholate; 3alpha,12alpha-Dihydroxy-7-oxo-5beta-cholanate; 7-hydroxy-Efavirenz; 7-hydroxy-Efavirenz Glucuronide; 8,14-Dihydroxyefavirenz; 8,14-Dihydroxyefavirenz Glucuronide; 8-hydroxy-Efavirenz; 8-hydroxy-Efavirenz Glucuronide; chenodeoxycholate; L-cysteate(1-); N-Hydroxylated Phenacetin; N-Hydroxylated Phenacetin Glucuronide; R-6-Hydroxywarfarin; R-6-Hydroxywarfarin Glucuronate; R-7-Hydroxywarfarin; R-7-Hydroxy Warfarin Glucuronate; R-8-Hydroxywarfarin; R-8-Hydroxywarfarin Glucuronate; S-4-Hydroxywarfarin; S-4-Hydroxywarfarin Glucuronate; S-6-Hydroxywarfarin; S-6-Hydroxywarfarin Glucuronate; Acetate; N-Acetyl-5-Aminosalicylic Acid; Acetyl 4-Aminobenzoylglycine; Acetyl 4-Aminobenzoylglycine Glucuronide; Acetaldehyde; N-acetyl-D-glucosamine; N-Acetylisoniazid; acetaminophen/ paracetamol; Acetaminophen Glucuronide; Acetaminophen glucuronide; Adenosine; Adenosylcobalamin; 2-Oxoglutarate; D-alanine; L-alanine; L-alanyl-L-aspartate; L-alanyl-L-glutamine; L-alanyl-L-glutamate; L-alanylglycine; L-alanyl-L-histidine; L-alanyl-L-leucine; L-alanyl-L-threonine; Allantoin; 4-Hydroxyalprazolam; 4-Hydroxyalprazolam Glucuronide; Alpha-Hydroxyalprazolam; Alpha-Hydroxyalprazolam Glucuronide; Desmethylalfentanil (AM14); Desmethylalfentanil Glucuronide (AM14 Glucuronide); AM1c (cyclosporine); AM1c-glucuronide (cyclosporine); N-(4-Hydroxyphenyl)Propanamide (AM5); N-(4-Hydroxyphenyl)Propanamide Glucuronide (AM5 Glucuronide); Desmethylnoralfentanil (AM6); Desmethylnoralfentanil Glucuronide (AM6 Glucuronide); Amiodarone; Carboxylamiodarone (M12); Carboxylamiodarone Glucuronide (M19); Amiodarone Glucuronide (M16); 4-Aminobenzoylglycine; 4-Aminobenzoylglycine Glucuronide; Oxidation Product Of M3 M6; Amantadine M6 Glucuronide; 7-Amino Nitrozepam; L-arabinose; Arbutin; L-arginine; L-asparagine; arsenite; arsenate; L-aspartate; atorvastatin-acid; atorvastatin-acyl-glucuronide / G2; atorvastatin-ether-glucuronide -G1; atorvastatin-lactone; atorvastatin-lactone-ether-glucuronide / G3; (Bis-(P-Hydroxyphenyl)-Pyridyl-2-Methane; Bis-(P-Hydroxy-Phenyl)-Pyridyl-2-Methane Glucuronide; BILR 355; BILR M10; BILR M12.

Boundary reactions, extracellular space, both ways: BILR M14; BILR M15; BILR M16; BILR M7; Bosentan; Bosentan Glucuronide; Biotin; butanesulfonate; benzoate; Benzoic Acid Glucuronide; Benzamide; calcium(2+); S-carboxy ibuprofen; S-carboxy ibuprofen glucuronide; Cob(I)alamin; Cob(II)alamin; Carbamazepine; Carbamazepine Glucuronide; Cadmium; CD6168; CD6168 Glucuronide; cellobiose; L-cysteinylglycine; Chloramphenicol; Chloramphenicol 3-Glucuronide; Choline; Cholate; Citrate; Chloride; Celecoxib; Carboxycelecoxib; Carboxycelecoxib Glucuronide; Celecoxib Glucuronide; Clopidogrel Carboxylic Acid; Clopidogrel Acyl-Beta-D-Glucuronide; Carbon dioxide; Co2+; L-Carnitine; cerivastatin-M1; cerivastatin-M23; cytosine; crotonobetaine; Cu2+; cerivastatin-M1-glucuronide; cerivastatin-M23-glucuronide; Cyanate; Cytidine; Clonazepam; Deaminated Amiodarone (M5); Deaminated Amiodarone Glucuronide (M14); 2-deoxyadenosine; Diclofenac; Diclofenac Acyl Glucuronide; deoxycholic acid; Deoxycytidine; Di-N-Desethylamiodarone (DDEA); Di-N-Desethylamiodarone Glucuronide Conjugate (DDEA_Glc); Desmethylastemizole; Desmethylastemozole Glucuronide; Gemcitabine; 2,2-Difluorodeoxyuridine; glycochenodeoxycholate; Deoxyguanosine; 5,6-Dihydro-5-fluorouracil; 2,3-dihydroxicinnamic acid; 3-(2,3-Dihydroxyphenyl)propanoate; Digoxin; Digoxin 16-Glucuronide; Deoxyinosine; Deleobuvir; Deleobuvir Glucuronide; Dimethylamine; Dimethyl sulfide; Dimethyl sulfoxide; 5-O-Desmethyl Donepezil; 6-O-Desmethyldonepezil; Donepezil Metabolite M11; Donepezil Metabolite M12; Donepezil Metabolite M13; Donepezil Metabolite M14; Donepezil Metabolite M9; Etravarine Dihydroxylated (M4, M5, M6); Etravarine Dihydroxylated Glucuronide; Dihydroxyvoriconazole; Dihydroxyvoriconazole Glucuronide; Dopamine; 2-deoxy-D-ribose; Deoxyuridine; Dextrorphan; Dextrorphan O-Glucuronide; Efavirenz; Efavirenz Glucuronide; Eltrombopag; Eltrombopag Glucuronide (M2); Eltrombopag M3 (Glucuronide Conjugate); Eltrombopag M4 (Glucuronide Conjugate); Estradiol c; 17beta-estradiol 3-glucosiduronic acid; Estriol c; 16-Glucuronide-estriol; Estrone cytosol; estrone 3-glucosiduronic acid; Ethanolamine; ethanesulfonate; Ethanol; Ezetimibe; Ezetimibe Glucuronide; formaldehyde; 5-Fluorocytosine; Fe2+; Fe3+; Ferrichrome; Folate; Formate; D-Fructose; D-Fructuronate; L-Fucose 1-phosphate; Fumarate; fluvastatin; fluvstatin-glucuronide; des-isopropyl-dihydro-fluvastatin-tetranor; des-isopropyl-dihydro-fluvastatin-tetranor-glucuronide; D-Glucose 6-phosphate; D-Galactose; D-Galactarate; D-Galactonate; galactitol; D-Galacturonate; D-Glucosamine; gamma-butyrobetaine; glycocholate; glucuronide-conjugate of 3-methoxy-acetaminophen; D-glucose; D-gluconate; D-glucarate(2-); D-glucuronate; L-glutamine; Galantamine; Galantamine Glucuronide; L-glutamate; Glycine; Glycyl-L-asparagine; Glycyl-L-aspartate; glycine betaine; Glycerol; Glycerol 3-phosphate; glycolate; Gly-Cys; Glycyl-L-glutamine; Glycyl-L-glutamate.

Boundary reactions, extracellular space, both ways: Glycylleucine; Glycyl-L-methionine; Glycylphenylalanine; Glycylproline; Glycyl-L-tyrosine; Gemfibrozil; Gemfibrozil 1-O-Beta-Glucuronide; Gemfibrozil M1 (4-Ring Hydroxylated Metabolite); Gemfibrozil M2 (Benzyl Alcohol Metabolite); Gemfibrozil M3 (Benzoic Acid Metabolite); M3 Glucuronide; M2 Glucuronide; M1 Glucuronide; Guanosine; glucuronide-thiomethyl-acetaminophen conjugate; proton; Hydrogen; Water; Hexadecanoate (n-C16:0); hexanesulfonate; Hg2+; L-histidine; Hesperetin; Hesperetin 3,7-Diglucuronide; Hesperetin 3-O-Glucuronide (Aglycone Of Hesperidin); Hesperetin 3-O-Sulfate; Hesperetin 3-O-Glucuronide 7-Sulfate; Hesperetin 7-O-Glucuronide (Aglycone Of Hesperidin); Hesperetin 7-O-Sulfate; Hesperetin 7-O-Glucuronide 3-Sulfate; Hypoxanthine; ibuprofen-S; ibuprofen acyl glucuronide; L-Idonate; L-isoleucine; Indomethacin; Indomethacin Glucuronide; indole-3-acetate; Indole; Inosine; Indinavir; Indanyl Glucuronide M1; Isethionic acid; Isoniazid; Isosorbide 5-Mononitrate; Isosorbide 5-Mononitrate 2-Beta-D-Glucuronide; potassium; Ketoprofen (2-(3-Benzoylphenyl)Propionic Acid); Ketoprofen Glucuronide; D-lactate; L-lactate; Lactulose; Lactose; L-leucine; Losartan-E3174/ losartan-M6; Losartan; Losartan-N1-glucuronide; Losartan-M4 (glucuronide derivative); Losartan-N2-glucuronide / Losartan-M7; L-lysine; L-malate; Maltose; Maltohexaose; maltotriose; D-Mannose; D-Mannose 6-phosphate; mannotriose (beta-1,4); Midazolam; Midazolam Glucuronide; Midazolam-Glucuronide; Melibiose; methanol; D-Methionine; L-methionine; L-methionyl-L-alanine; L-methionine-R-sulfoxide; L-Methionine Sulfoxide; magnesium; Misonidazole; Misonidazole Glucuronide; Mn2+; D-Mannitol; 3-(n-Morpholino)Propanesulfonic Acid; Menaquinone 7; Menaquinone 8; Morphine; Morphine 3-Glucuronide; Morphine 6-Glucuronide; methanesulfonate; Metronidazole; Metronidazole Beta-D-Glucuronide; Sodium; Nicotinate; Nicotinamide; Nitrosochloramphenicol; Ammonium; NMN; Nitrite; Nitrate; Nisoldipine (M5); Nisoldipine (M5) Glucuronide; Norverapamil; Norverapamil Glucuronide; Nitrazepam, Benzalin, Neozepam; O2; octadecanoate (n-C18:0); O-Desmethylepigalantamine; O-Desmethylepigalantamine Glucuronide; O-Desmethylgalantamine; O-Desmethylgalantamine Glucuronide; Etravarine Monohydroxylated (M1, M2, M3); Etravarine Monohydroxylated Glucuronide (M7); P-Hydroxyphenobarbital; Phenobarbital O-Glucuronide; Ornithine; oxalate(2-); phenylacetate; Lead; p-Cresol; L-phenylalanine; Protoheme; p-hydroxyphenylpropionic acid; 3-(3-Hydroxyphenyl)Propionate Glucuronide; Phenacetin Glucuronide; hydrogenphosphate; Pimelate; (R)-Pantothenate; Propionate; Diphosphate; Phenylpropanoate; L-proline; Probenecid; Probenecid Acyl Beta-D-Glucuronide; Prontosil; Prontosil Glucuronide; Propranolol; Propranolol Glucuronide; Paroxetine Mi; Paroxetine Mii; Paroxetine Mii Glucuronide; Paroxetine Mi Glucuronide; Putrescine; pitavastatin; pitavastatin-glucuronide; pravastatin; pravastatin glucuronide; Pyridoxamine; Pyridoxal; Pyridoxine; R406.

Boundary reactions, extracellular space, both ways: Lactam N-Glucuronide Of R406; R529; Glucuronide R529; R788 (Fostamatinib); Regorafenib; regorafenib-N-ß-glucuronide; Repaglinide; Repaglinide Acyl-Beta-D-Glucuronide; D-ribose; Riboflavin; L-Rhamnose; SKF 104557 (N-Despropyl Ropinirole); SKF 104557 Carbamyl Glucuronide; SKF 96990; SKF 96990 Glucuronide; Hydroxy Ropinirole; SKF 89124 Glucuronide; rosuvastatin; rosuvastatin-glucuronide; Salicin; Sb-611855 (Intermediate Of M3); Sb_Y (Intermediate Of M4); D-glucitol; SCH 488128; SCH 57871; SCH 57871 Glucuronide; selenate; selenite; D-serine; L-serine; Nw 1689 (N-Dealkylated Safinamide); Nw 1689 Acyl Glucuronide; Sulfathiazole; Sulfathiazole Glucuronide; Siroheme; simvastatin-acyl-glucuronide; 2-Sulfamoylacetylphenol; 2-Sulfamoylacetylphenol Glucuronide; simvastatin dihydroxy acid form; SN-38; SN38 glucuronide; sulfate; Spermidine; Sulfinpyrazone; Sulfinpyrazone Glucuronide; Sulfinpyrazone Sulfone; Sulfinpyrazone Sulfone Glucuronide; Sitagliptin; Sitagliptin M3 (Ether Glucuronide Conjugate Of A Hydroxylated Derivative); Sitagliptin M4 (N-Carbomyl Glucuronide Conjugate); Stachyose; Succinate; Sucrose; sulfoacetate; D-Tagaturonate; N-(2-Methyl-3-Chlorophenyl)-Anthranilic Acid; Taurine; taurocholate; taurochenodeoxycholate; Taurodeoxycholic acid; Troglitazone; Troglitazone Glucuronide; 5,6,7,8-Tetrahydrofolate; Thiamin; L-threonine; thiomethyl-sulphoxide-conjugate-acetaminophen; Thymidine; Tolfenamic Acid; Tolfenamic Acid 1A; Tolfenamic Acid 1B; Tolfenamic Acid 1X; Tolfenamic Acid 2; Tolfenamic Acid 2A; Tolfenamic Acid 3; Tolfenamic Acid 4; N-(2-Hydroxymethyl-3-Chlorophenyl)-Anthranilic Acid; N-(2-Hydroxymethyl-3-Chloro-4-Hydroxyphenyl)-Anthranilic Acid; N-(2-Formyl-3-Chlorophenyl) Anthranilic Acid; N-(2-Methyl-3- Chloro-4-Hydroxyphenyl)-Anthranilic Acid; Tolfenamic Acid M4A; N-(2-Methyl-3-Chloro-5-Hydroxyphenyl)-Anthranilic Acid; Tolfenamic Acid M5A; Tolfenamic Acid M5B; N-(2-Carboxy-3-Chlorophenyl)-Anthranilic Acid; N-(2-Methyl-3-Chloro-4-Metoxyphenyl)-Anthranilic Acid; Telmisartan; Telmisartan Glucuronide; trimethylamine; thiomethyl-conjugate-acetaminophen; Trimethylamine N-oxide; Tolcapone; Tolcapone N-Acetyl Amino Metabolite; Tolcapone N-Acetyl Amino Glucuronide; Tolcapone Amine Derivative; Tolcapone Amine Glucuronide; Tolcapone 3-Beta-D-Glucuronide; Tempol 1-O-Glucuronide And 4-O-Glucoside; Tempol 4-O-Glucoside; Tempol 4-O-Glucuronide; Tempol Hydroxylamine; Trehalose; L-tryptophan; thiomethyl-sulphoxide-acetaminophen-glucuronide; thiosulfate(2-); tetradecanoate (n-C14:0); L-tyrosine; uracil; Uridine; L-valine; Xanthine; xanthosine; aldehydo-D-xylose; Zinc.